AGORA2 Klebsiella pneumoniae VAKPC278: Tetrahydrobiopterin metabolism
Organism: Klebsiella pneumoniae VAKPC278
3 reactions and 2 genes.
Reactions are grouped by the subsystem they have in other AGORA2 strains.

1. 6, 7-Dihydropteridine Reductase (DHPR), EC 1.5.1.34
   6,7-dihydrobiopterin + proton + Nicotinamide adenine dinucleotide - reduced => Nicotinamide adenine dinucleotide + 5,6,7,8-tetrahydrobiopterin  (cytoplasm)
   Genes: Y976_RS02395

2. GTP Cyclohydrolase I (GTPCI), EC 3.5.4.16
   GTP + Water => 7,8-dihydroneopterin 3-triphosphate(4-) + Formate + proton  (cytoplasm)
   Genes: 1284827.3.4744_1.peg

3. NADPH:6, 7-Dihydropteridine Oxidoreductase Ec:1.5.1.34 (r0398)
   6,7-dihydrobiopterin + proton + Nicotinamide adenine dinucleotide phosphate - reduced => Nicotinamide adenine dinucleotide phosphate + 5,6,7,8-tetrahydrobiopterin  (cytoplasm)
   Genes: Y976_RS02395